Cardiolipin Biosynthesis CL(18:2(9Z,12Z)/18:2(9Z,12Z)/20:4(8Z,11Z,14Z,17Z)/22:6(4Z,7Z,10Z,13Z,16Z,19Z)) (SMP0071834, PW072850)

Organism: Mus musculus
Category: Metabolite Pathway / Metabolic
Propagated by homology from SMP0029421

Reactions and transport:
1. NADH + Dihydroxyacetone phosphate + Hydrogen Ion => NAD + Glycerol 3-phosphate; catalyst: Glycerol-3-phosphate dehydrogenase [NAD(+)], cytoplasmic (Gpd1)
2. Linoleoyl-CoA + Glycerol 3-phosphate => Coenzyme A + LPA(18:2(9Z,12Z)/0:0); catalyst: Glycerol-3-phosphate acyltransferase 1, mitochondrial (Gpam)
3. Linoleoyl-CoA + LPA(18:2(9Z,12Z)/0:0) => Coenzyme A + PA(18:2(9Z,12Z)/18:2(9Z,12Z)); catalyst: 1-acyl-sn-glycerol-3-phosphate acyltransferase epsilon (Agpat5)
4. Transport: PA(18:2(9Z,12Z)/18:2(9Z,12Z)) [Mitochondrial Outer Membrane] => PA(18:2(9Z,12Z)/18:2(9Z,12Z)) [Mitochondrial Inner Membrane]
5. Cytidine triphosphate + PA(18:2(9Z,12Z)/18:2(9Z,12Z)) => CDP-DG(18:2(9Z,12Z)/18:2(9Z,12Z)) + Pyrophosphate; catalyst: Phosphatidate cytidylyltransferase 2 (Cds2); EC 2.7.7.41
6. CDP-DG(18:2(9Z,12Z)/18:2(9Z,12Z)) + Glycerol 3-phosphate => Cytidine monophosphate + PGP(18:2(9Z,12Z)/18:2(9Z,12Z)); catalyst: CDP-diacylglycerol--glycerol-3-phosphate 3-phosphatidyltransferase, mitochondrial (Pgs1); EC 2.7.8.5
7. Water + PGP(18:2(9Z,12Z)/18:2(9Z,12Z)) => Phosphate + PG(18:2(9Z,12Z)/18:2(9Z,12Z)); catalyst: Phosphatidylglycerophosphatase and protein-tyrosine phosphatase 1 (Ptpmt1)
8. PG(18:2(9Z,12Z)/18:2(9Z,12Z)) + CDP-DG(20:4(8Z,11Z,14Z,17Z)/22:6(4Z,7Z,10Z,13Z,16Z,19Z)) => Cytidine monophosphate + CL(18:2(9Z,12Z)/18:2(9Z,12Z)/20:4(8Z,11Z,14Z,17Z)/22:6(4Z,7Z,10Z,13Z,16Z,19Z)); catalyst: Cardiolipin synthase (CMP-forming) (Crls1)

Linked pathways:
Glycolysis via Dihydroxyacetone phosphate

Proteins:
Glycerol-3-phosphate acyltransferase 1, mitochondrial (Gpam, Q61586); Phosphatidylglycerophosphatase and protein-tyrosine phosphatase 1 (Ptpmt1, Q66GT5); CDP-diacylglycerol--glycerol-3-phosphate 3-phosphatidyltransferase, mitochondrial (Pgs1, Q8BHF7); Phosphatidate cytidylyltransferase 2 (Cds2, Q99L43); 1-acyl-sn-glycerol-3-phosphate acyltransferase epsilon (Agpat5, Q9D1E8); Cardiolipin synthase (CMP-forming) (Crls1, Q80ZM8); Glycerol-3-phosphate dehydrogenase [NAD(+)], cytoplasmic (Gpd1, P13707)

Metabolites:
CDP-DG(18:2(9Z,12Z)/18:2(9Z,12Z)); CDP-DG(20:4(8Z,11Z,14Z,17Z)/22:6(4Z,7Z,10Z,13Z,16Z,19Z)); CL(18:2(9Z,12Z)/18:2(9Z,12Z)/20:4(8Z,11Z,14Z,17Z)/22:6(4Z,7Z,10Z,13Z,16Z,19Z)); Coenzyme A; Cytidine monophosphate; Cytidine triphosphate; Dihydroxyacetone phosphate; Glycerol 3-phosphate; Hydrogen Ion; LPA(18:2(9Z,12Z)/0:0); Linoleoyl-CoA; NAD; NADH; PA(18:2(9Z,12Z)/18:2(9Z,12Z)); PG(18:2(9Z,12Z)/18:2(9Z,12Z)); PGP(18:2(9Z,12Z)/18:2(9Z,12Z)); Phosphate; Pyrophosphate; Water

Summary:
Cardiolipin (CL) is an important component of the inner mitochondrial membrane where it constitutes about 20% of the total lipid composition. It is essential for the optimal function of numerous enzymes that are involved in mitochondrial energy metabolism (Wikipedia). Cardiolipin biosynthesis occurs mainly in the mitochondria, but there also exists an alternative synthesis route for CDP-diacylglycerol that takes place in the endoplasmic reticulum. This second route may supplement this pathway. All membrane-localized enzymes are coloured dark green in the image. First, dihydroxyacetone phosphate (or glycerone phosphate) from glycolysis is used by the cytosolic enzyme glycerol-3-phosphate dehydrogenase [NAD(+)] to synthesize sn-glycerol 3-phosphate. Second, the mitochondrial outer membrane enzyme glycerol-3-phosphate acyltransferase esterifies an acyl-group to the sn-1 position of sn-glycerol 3-phosphate to form 1-acyl-sn-glycerol 3-phosphate (lysophosphatidic acid or LPA). Third, the enzyme 1-acyl-sn-glycerol-3-phosphate acyltransferase converts LPA into phosphatidic acid (PA or 1,2-diacyl-sn-glycerol 3-phosphate) by esterifying an acyl-group to the sn-2 position of the glycerol backbone. PA is then transferred to the inner mitochondrial membrane to continue cardiolipin synthesis. Fourth, magnesium-dependent phosphatidate cytidylyltransferase catalyzes the conversion of PA into CDP-diacylglycerol. Fifth, CDP-diacylglycerol--glycerol-3-phosphate 3-phosphatidyltransferase synthesizes phosphatidylglycerophosphate (PGP). Sixth, phosphatidylglycerophosphatase and protein-tyrosine phosphatase dephosphorylates PGP to form phosphatidylglycerol (PG). Last, cardiolipin synthase catalyzes the synthesis of cardiolipin by transferring a phosphatidyl group from a second CDP-diacylglycerol to PG. It requires a divalent metal cation cofactor.

References:
PMID 22409430